Pyruvate metabolism in Escherichia coli TW07945
Subsystem of AGORA2 Escherichia coli TW07945, a genome-scale metabolic model of Escherichia coli TW07945, version 2.01. It holds 24 reactions and 34 genes.

- Acetaldehyde + CoA + NAD+ <-> Acetyl-CoA + H+ + NADH in the cytosol. acetaldehyde dehydrogenase (acetylating) (EC 1.2.1.10), encoded by ECTW07945_RS09780 or ECTW07945_RS16800. MetaNetX MNXR353.
- Acetyl-CoA + Carboxybiotin-carboxyl-carrier protein -> Holocarboxylase (biotin covalent bound to Lys residue of apoC) + Malonyl-CoA in the cytosol. Acetyl-CoA:carbon-dioxide ligase (ADP-forming) (EC 6.4.1.2), encoded by ECTW07945_RS23455 and ECTW07945_RS10700. MetaNetX MNXR48676.
- Acetyl-CoA + CO2 + Reduced ferredoxin <-> CoA + Oxidized ferredoxin + H+ + Pyruvate in the cytosol. Pyruvate-flavodoxin oxidoreductase (EC 1.2.7.-) (EC 1.2.7.1), encoded by ECTW07945_RS15870. MetaNetX MNXR84837.
- D-lactate + NAD+ <-> H+ + NADH + Pyruvate in the cytosol. D-Lactate Dehydrogenase (EC 1.1.1.28), encoded by ECTW07945_RS15860 or ECTW07945_RS11585. Rhea 16372; KEGG R00704; MetaNetX MNXR101037.
- CoA + Pyruvate -> Acetyl-CoA + Formate in the cytosol. pyruvate formate lyase (EC 2.3.1.54), encoded by (ECTW07945_RS06615 or ECTW07945_RS02225) or (ECTW07945_RS19700 or ECTW07945_RS02220 or ECTW07945_RS20110). MetaNetX MNXR4175.
- Acetyl-CoA + phosphate <-> Acetyl phosphate + CoA in the cytosol. phosphotransacetylase (EC 2.3.1.8), encoded by ECTW07945_RS10795. MetaNetX MNXR4502.
- Acetate + ATP <-> Acetyl phosphate + ADP in the cytosol. acetate kinase (EC 2.7.2.1), encoded by ECTW07945_RS10800 or ECTW07945_RS06610. MetaNetX MNXR390.
- Acetyl phosphate + H2O -> Acetate + H+ + phosphate in the cytosol. acylphosphatase (2) (EC 3.6.1.7), encoded by ECTW07945_RS19375. MetaNetX MNXR461.
- Formate + H+ -> CO2 + Hydrogen in the cytosol. Formate-hydrogen lyase (EC 1.2.1.2, 1.12.1.2), no gene assigned. MetaNetX MNXR68996.
- H2O + Pyruvate + Ubiquinone-8 -> Acetate + CO2 + Ubiquinol-8 in the cytosol. pyruvate oxidase (EC 1.2.2.2), encoded by ECTW07945_RS19840. MetaNetX MNXR55841.
- CO2 + NADH + Succinyl-CoA -> 2-Oxoglutarate + CoA + NAD+ in the cytosol. 2-Oxogluterate synthase (EC 1.2.4.2, 1.8.1.4, 2.3.1.61), encoded by ECTW07945_RS20855 or ECTW07945_RS20850. MetaNetX MNXR595.
- D-Glyceraldehyde + H+ + NADH <-> Glycerol + NAD+ in the cytosol. alcohol dehydrogenase (glycerol) (EC 1.1.1.1), encoded by ECTW07945_RS00630 or ECTW07945_RS15505 or ECTW07945_RS04260 or ECTW07945_RS00050 or ECTW07945_RS16800. MetaNetX MNXR68334.
- H2O + (S)-lactaldehyde + NAD+ -> 2 H+ + L-lactate + NADH in the cytosol. Lactaldehyde Dehydrogenase (EC 1.2.1.22), encoded by ECTW07945_RS04270 or ECTW07945_RS15775. Rhea 14280; KEGG R01446; MetaNetX MNXR101018.
- 2 Ferricytochrome c + L-lactate -> 2 Ferrocytochrome C + 2 H+ + Pyruvate in the cytosol. L-Lactate dehydrogenase, irreversible, encoded by ECTW07945_RS04185.
- L-lactate + Ubiquinone-8 -> Pyruvate + Ubiquinol-8 in the cytosol. L-Lactate dehydrogenase (ubiquinone) (EC 1.1.2.3), encoded by ECTW07945_RS04185. MetaNetX MNXR55668.
- L-lactate + Menaquinone 8 -> Menaquinol 8 + Pyruvate in the cytosol. L-Lactate dehydrogenase (menaquinone) (EC 1.1.2.3), encoded by ECTW07945_RS04185. MetaNetX MNXR69304.
- L-malate + NADP+ -> CO2 + NADPH + Pyruvate in the cytosol. Malic Enzyme (NADP) (EC 1.1.1.40), encoded by ECTW07945_RS09740. Rhea 18256; KEGG R00216; MetaNetX MNXR101443.
- H+ + Oxaloacetate + phosphate <-> CO2 + H2O + Phosphoenolpyruvate in the cytosol. phosphoenolpyruvate carboxylase, reversible (EC 4.1.1.31), encoded by ECTW07945_RS02200. MetaNetX MNXR4381.
- glycerone + Phosphoenolpyruvate -> Dihydroxyacetone phosphate + Pyruvate in the cytosol. Dihydroxyacetone phosphotransferase (EC 2.7.1.121), encoded by ECTW07945_RS17000 or ECTW07945_RS17000 or ECTW07945_RS17000 or ECTW07945_RS16995 or ECTW07945_RS17000 or ECTW07945_RS16990. MetaNetX MNXR1539.
- Dihydroxyacetone phosphate -> methylglyoxal + phosphate in the cytosol. Methylglyoxal Synthase (EC 4.2.3.3), encoded by ECTW07945_RS19405. Rhea 17940; KEGG R01016; MetaNetX MNXR101551.
- Reduced glutathione + methylglyoxal -> (R)-S-lactoylglutathionate(1-) in the cytosol. Lactoylglutathione Lyase (EC 4.4.1.5), encoded by ECTW07945_RS14590. Rhea 19072; KEGG R02530; MetaNetX MNXR100355.
- H2O + (R)-S-lactoylglutathionate(1-) -> Reduced glutathione + H+ + D-lactate in the cytosol. Hydroxyacylglutathione Hydrolase (EC 3.1.2.6), encoded by ECTW07945_RS23320. Rhea 25248; KEGG R01736; MetaNetX MNXR100353.
- 2 Ferricytochrome c + D-lactate -> 2 Ferrocytochrome C + 2 H+ + Pyruvate in the cytosol. D-Lactate dehydrogenase irreversible (EC 1.1.2.4, 1.1.2.5), encoded by ECTW07945_RS11585 or ECTW07945_RS15860. MetaNetX MNXR68632.
- D-lactate + Ubiquinone-8 -> Pyruvate + Ubiquinol-8 in the cytosol. D-lactate dehydrogenase (EC 1.1.2.4), encoded by ECTW07945_RS11585 or ECTW07945_RS15860. MetaNetX MNXR69308.